community_ESG (SophiaSantos/DesignOptimizationMicrobialCommunities): genome-scale metabolic model of an organism or community that the file does not name
File community_ESG.xml in the GitHub repository SophiaSantos/DesignOptimizationMicrobialCommunities.

The model has 1978 reactions, 1625 metabolites and 0 genes. Metabolites by compartment: cytoplasmic (sazorense) 500, cytoplasmic (paerophilum) 459, cytoplasmic (damyloliticus) 382, common pool 79, periplasmic (sazorense) 62, extracellular (sazorense) 59, extracellular (paerophilum) 48, extracellular (damyloliticus) 34, PMF (damyloliticus) 1, PMF (paerophilum) 1.
The model file names no subsystems; reactions are grouped by the subsystem or pathway that their identifiers have in BiGG, VMH, KEGG or MetaCyc, so a group may be only a fragment of its pathway.

Subsystems (reactions, genes):
- Reactions with no subsystem: 1511, 0
- Transport: 383, 0
- Exchange and demand reactions: 82, 0
- Methane metabolism: 1, 0
- Thiamine metabolism: 1, 0

Biomass reaction 58.27 ATP + 58.27 H2O + 0.61 e-Protein + 0.034 e-DNA + 0.227 e-RNA + 0.066 e-Cofactor + 0.053 e-Lipid + 0.010 e-Carbohydrate => 58.27 Orthophosphate + 58.27 ADP + e-Biomass (paerophilum): 0.227 e-RNA (paerophilum) [cytoplasmic (paerophilum)] + 0.01 e-Carbohydrate (paerophilum) [cytoplasmic (paerophilum)] + 0.053 e-Lipid (paerophilum) [cytoplasmic (paerophilum)] + 58.27 ATP (paerophilum) [cytoplasmic (paerophilum)] + 58.27 H2O (paerophilum) [cytoplasmic (paerophilum)] + 0.034 e-DNA (paerophilum) [cytoplasmic (paerophilum)] + 0.066 e-Cofactor (paerophilum) [cytoplasmic (paerophilum)] + 0.61 e-Protein (paerophilum) [cytoplasmic (paerophilum)] => 58.27 ADP (paerophilum) [cytoplasmic (paerophilum)] + e-Biomass (paerophilum) [cytoplasmic (paerophilum)] + 58.27 Orthophosphate (paerophilum) [cytoplasmic (paerophilum)] + Framed biomass (paerophilum) [common pool]

Biomass reaction 58.27 ATP + 58.27 H2O + 0.61 e-Protein + 0.034 e-DNA + 0.227 e-RNA + 0.066 e-Cofactor + 0.053 e-Lipid + 0.010 e-Carbohydrate => 58.27 Orthophosphate + 58.27 ADP + e-Biomass (paerophilum): 0.066 e-Cofactor_anaerobic (paerophilum) + 0.227 e-RNA (paerophilum) + 0.01 e-Carbohydrate (paerophilum) + 0.053 e-Lipid (paerophilum) + 58.27 ATP (paerophilum) + 58.27 H2O (paerophilum) + 0.034 e-DNA (paerophilum) + 0.61 e-Protein (paerophilum) => 58.27 ADP (paerophilum) + e-Biomass (paerophilum) + 58.27 Orthophosphate (paerophilum)